Exchange/demand reaction in an organism or community that the file does not name
Subsystem of E. coli iJR904 (bioasp/meneco-pp), a genome-scale metabolic model of an organism or community that the file does not name. It holds 120 reactions.
The model file names no subsystems; reactions are grouped by the subsystem or pathway that their identifiers have in BiGG, VMH, KEGG or MetaCyc, so a group may be only a fragment of its pathway.

Boundary reactions, cytosol, leaves the system: 5'-deoxyribose.
Boundary reactions, extraorganism, both ways: 1,5-Diaminopentane; 2-Dehydro-3-deoxy-D-gluconate; 4-Aminobutanoate; 4-Hydroxyphenylacetaldehyde; Acetoacetate; N-Acetyl-D-glucosamine; N-Acetyl-D-mannosamine; Adenine; Adenosine; Adenosylcobalamin; Arsenite; Biotin; Butanesulfonate; Calcium; Cobinamide; Cob(I)alamin; Cadmium; Choline C5H14NO; N,N'-diacetylchitobiose; Citrate; Chloride; CMP C9H12N3O8P; CO2; Co2+; Cytosine; Copper; Deoxycytidine; Dodecanoate (n-C12:0); Deoxyguanosine; Deoxyinosine; Dimethyl sulfoxide; Dopamine; DTMP C10H13N2O8P; Deoxyuridine; Ethanesulfonate; Ethanol; Formaldehyde; Ferrichrome; Formate; D-Fructose; D-Fructuronate; Fumarate; D-Glucose 6-phosphate; D-Galactose; Galactitol; D-Galacturonate; Gamma-butyrobetaine; D-Gluconate; D-Glucarate; D-Glucuronate; Glycine betaine; Glycerol 3-phosphate; Glycolate C2H3O3; Guanosine; Reduced glutathione; Guanine; H+; Hydrogen; H2O; Hydrogen sulfide; Hexadecanoate (n-C16:0); Mercury charged 2 Hg; Hypoxanthine; Indole; Myo-Inositol; Inosine; Potassium; Lactose C12H22O11; Maltose C12H22O11; Maltohexaose; Maltotriose C18H32O16; D-Mannose; D-Mannose 6-phosphate; Melibiose C12H22O11; Methanol; Magnesium; D-Mannitol; Methanesulfonate; Nitrous oxide; Sodium; Nicotinate; Ammonium; Nickel; Nitrite; Nitrate; Octadecanoate (n-C18:0); Ornithine; Orotate C5H3N2O4; Protoheme C34H30FeN4O4; Phosphate; Propionate (n-C3:0); Propanal; Phenylpropanoate; Phosphonate; Putrescine; Pyridoxamine; Pyridoxal; Pyridoxine; Pyruvate; L-Rhamnose; Shikimate; Sulfite; Sulfate; Spermidine; Succinate; Sucrose C12H22O11; Taurine C2H7NO3S; Thymidine C10H14N2O5; Trimethylamine; Trimethylamine N-oxide; Trehalose; Thiosulfate; Tetradecanoate (n-C14:0); Tyramine; Urea CH4N2O; Uridine; Xanthine; Xanthosine; Zinc.